One subsystem of AGORA2 Staphylococcus aureus M1119, a genome-scale metabolic model of Staphylococcus aureus M1119, version 2.01: 9 reactions and 6 genes.

1. 6-phospho-beta-galactosidase, EC 3.2.1.85
   Water + Lactose 6-phosphate ⇌ 6-Phospho-D-galactose + D-glucose  (cytosol)

2. 6-phospho-beta-galactosidase, EC 3.2.1.85
   Water + Lactose 6-phosphate ⇌ 6-Phospho-D-galactose + beta D-glucose  (cytosol)
   Genes: U5U_RS09315

3. galactose-6-phosphate isomerase, EC 5.3.1.26
   6-Phospho-D-galactose ⇌ D-Tagatose 6-phosphate  (cytosol)

4. Galactitol-1-phosphate dehydrogenase, EC 1.1.1.251
   Galactitol 1-phosphate + Nicotinamide adenine dinucleotide ⇌ proton + Nicotinamide adenine dinucleotide - reduced + D-Tagatose 6-phosphate  (cytosol)
   Genes: U5U_RS07790

5. Galactokinase, EC 2.7.1.6
   ATP + D-Galactose → ADP + D-galactopyranose 1-phosphate + proton  (cytosol)

6. UDPglucose-Hexose-1-Phosphate Uridylyltransferase, EC 2.7.7.12
   D-galactopyranose 1-phosphate + UDPglucose ⇌ D-Glucose 1-phosphate + UDP-D-galactose(2-)  (cytosol)

7. UTP-Glucose-1-Phosphate Uridylyltransferase, EC 2.7.7.9
   D-Glucose 1-phosphate + proton + UTP ⇌ Diphosphate + UDPglucose  (cytosol)
   Genes: U5U_RS05565

8. UDPglucose 4-Epimerase, EC 5.1.3.2
   UDPglucose ⇌ UDP-D-galactose(2-)  (cytosol)
   Genes: U5U_RS07370 or U5U_RS07195

9. Tagatose-bisphosphate aldolase, EC 4.1.2.40
   D-Tagatose 1,6-biphosphate ⇌ Dihydroxyacetone phosphate + Glyceraldehyde 3-phosphate  (cytosol)
   Genes: U5U_RS09330

Genes: U5U_RS09315, U5U_RS05565, U5U_RS07790, U5U_RS09330, U5U_RS07370, U5U_RS07195

Subsystem: Galactose metabolism